One subsystem of Path2Models BMID000000141077, a genome-scale metabolic model of Helicobacter bizzozeronii (strain CIII-1): 10 reactions and 13 genes.
The model assigns no subsystems; reactions are grouped by the KEGG pathway of their KEGG reaction, so a group may be only a fragment of its pathway. Arrows are two-way because the pipeline did not curate directions.

reaction | equation | compartment | EC | gene rule | PMID
succinyl-CoA:acetoacetate CoA-transferase | acetoacetate + succinyl-CoA(5-) <=> acetoacetyl-CoA(4-) + succinate(2-) | intracellular | 2.8.3.5 | HBZC1_00390 or HBZC1_00400 | -
Acetyl-CoA:acetyl-CoA C-acetyltransferase | CoA + acetoacetyl-CoA(4-) <=> 2 acetyl-CoA(4-) | intracellular | 2.3.1.16, 2.3.1.9 | HBZC1_00380 | -
pyruvate:ferredoxin 2-oxidoreductase (CoA-acetylating) | H(+) + CO(2) + reduced ferredoxin + acetyl-CoA(4-) <=> CoA + oxidized ferredoxin + pyruvate | intracellular | 1.2.7.-, 1.2.7.1 | HBZC1_16240 or HBZC1_16250 or HBZC1_16260 or HBZC1_16270 | -
4-aminobutyrate transaminase (pyruvate dependent) | 4-oxobutanoate + L-alanine zwitterion <=> 4-aminobutanoate + pyruvate | intracellular | 2.6.1.-, 2.6.1.96 | HBZC1_12340 | -
4-aminobutanoate:2-oxoglutarate aminotransferase | 4-oxobutanoate + L-glutamate <=> 4-aminobutanoate + 2-oxoglutarate | intracellular | 2.6.1.19 | HBZC1_12340 | -
L-glutamate 1-carboxy-lyase (4-aminobutanoate-forming) | H(+) + L-glutamate <=> CO(2) + 4-aminobutanoate | intracellular | 4.1.1.15, 4.1.1.19 | HBZC1_04360 | -
Acetyl-CoA:formate C-acetyltransferase | CoA + pyruvate <=> acetyl-CoA(4-) + formate | intracellular | 1.97.1.4, 2.3.1.54 | HBZC1_16240 or HBZC1_16250 or HBZC1_16260 or HBZC1_16270 | -
Succinate-semialdehyde:NAD+ oxidoreductase | 2 H(+) + NADH(2-) + succinate(2-) <=> 4-oxobutanoate + H2O + NAD(+) | intracellular | 1.2.1.16, 1.2.1.24 | HBZC1_12330 | -
Succinate-semialdehyde:NADP+ oxidoreductase | 2 H(+) + succinate(2-) + NADPH <=> 4-oxobutanoate + H2O + NADP(+) | intracellular | 1.2.1.16, 1.2.1.79 | HBZC1_12330 | -
Succinate:ubiquinone oxidoreductase | succinate(2-) + Ubiquinone <=> Ubiquinol + fumarate(2-) | intracellular | 1.3.5.1 | HBZC1_01900 or HBZC1_01910 or HBZC1_01920 | -

Subsystem: Butanoate metabolism